# Riboflavin metabolism - Chlamydia trachomatis A/HAR-13
KEGG pathway cta00740
Organism: Chlamydia trachomatis A/HAR-13 (Prokaryotes > Bacteria > Chlamydiota > Chlamydia)
Projected from a reference pathway through KEGG orthologs, so not all of it need apply to this organism.
Class: Metabolism > Metabolism of cofactors and vitamins

Riboflavin biosynthesis, plants and bacteria, GTP => riboflavin/FMN/FAD (module M00125, partly present):
(1) GTP => 2,5-Diamino-6-(5-phospho-D-ribosylamino)pyrimidin-4(3H)-one. GTP + 4 H2O <=> Formate + 2,5-Diamino-6-(5-phospho-D-ribosylamino)pyrimidin-4(3H)-one + 2 Orthophosphate (R00425, EC 3.5.4.25). Catalysed by 3,4-dihydroxy 2-butanone 4-phosphate synthase / GTP cyclohydrolase II: ribA (CTA_0793).
(2) 2,5-Diamino-6-(5-phospho-D-ribosylamino)pyrimidin-4(3H)-one => 5-Amino-6-(5'-phosphoribosylamino)uracil. 2,5-Diamino-6-(5-phospho-D-ribosylamino)pyrimidin-4(3H)-one + H2O <=> 5-Amino-6-(5'-phosphoribosylamino)uracil + Ammonia (R03459, EC 3.5.4.26). Catalysed by diaminohydroxyphosphoribosylaminopyrimidine deaminase / 5-amino-6-(5-phosphoribosylamino)uracil reductase: ribD (CTA_0792).
(3) 5-Amino-6-(5'-phosphoribosylamino)uracil => 5-Amino-6-(5'-phospho-D-ribitylamino)uracil. 5-Amino-6-(5'-phospho-D-ribitylamino)uracil + NADP+ <=> 5-Amino-6-(5'-phosphoribosylamino)uracil + NADPH + H+ (R03458, EC 1.1.1.193). Catalysed by diaminohydroxyphosphoribosylaminopyrimidine deaminase / 5-amino-6-(5-phosphoribosylamino)uracil reductase: ribD.
(4) 5-Amino-6-(5'-phospho-D-ribitylamino)uracil => 5-Amino-6-(1-D-ribitylamino)uracil. Reaction R07280. No gene is listed for this step.
(5) New starting compound: D-Ribulose 5-phosphate => L-3,4-Dihydroxybutan-2-one 4-phosphate. D-Ribulose 5-phosphate <=> L-3,4-Dihydroxybutan-2-one 4-phosphate + Formate (R07281, EC 4.1.99.12). Catalysed by 3,4-dihydroxy 2-butanone 4-phosphate synthase / GTP cyclohydrolase II: ribA.
(6) 5-Amino-6-(1-D-ribitylamino)uracil + L-3,4-Dihydroxybutan-2-one 4-phosphate => 6,7-Dimethyl-8-(D-ribityl)lumazine. 5-Amino-6-(1-D-ribitylamino)uracil + L-3,4-Dihydroxybutan-2-one 4-phosphate <=> 6,7-Dimethyl-8-(D-ribityl)lumazine + 2 H2O + Orthophosphate (R04457, EC 2.5.1.78). Catalysed by 6,7-dimethyl-8-ribityllumazine synthase: ribE (CTA_0794).
(7) 6,7-Dimethyl-8-(D-ribityl)lumazine => Riboflavin. 2 6,7-Dimethyl-8-(D-ribityl)lumazine <=> Riboflavin + 5-Amino-6-(1-D-ribitylamino)uracil (R00066, EC 2.5.1.9). Catalysed by riboflavin synthase: ribC (CTA_0440).
(8) Riboflavin => FMN. ATP + Riboflavin <=> ADP + FMN (R00549, EC 2.7.1.26). Catalysed by riboflavin kinase / FMN adenylyltransferase: ribF (CTA_0098).
(9) FMN => FAD. ATP + FMN <=> Diphosphate + FAD (R00161, EC 2.7.7.2). Catalysed by riboflavin kinase / FMN adenylyltransferase: ribF.

Further reactions:
  Dimethylallyl phosphate + Reduced FMN => Prenylated FMNH2. Dimethylallyl phosphate + Reduced FMN <=> Prenylated FMNH2 + Orthophosphate (R11225, EC 2.5.1.129). Catalysed by flavin prenyltransferase: ubiX (CTA_0240).
